AGORA2 Escherichia coli 2362 75: Plant polysaccharide degradation
Organism: Escherichia coli 2362 75
6 reactions and 6 genes.

1. UDP-apiose:apigenin 7-O-beta-D-glucoside 2-O-beta-D-apiofuranosyltransferase (ABGAFT)
   Apigenin 7-O-beta-D-glucoside + UDP-apiose ⇌ Apigenin 7-O-[beta-D-apiosyl-(1->2)-beta-D-glucoside] + proton + UDP  (cytosol)
   Genes: EC236275_RS22105

2. ATP:L-arabinose 1-phosphotransferase (ARABPT)
   L-arabinose + ATP ⇌ ADP + beta-L-Arabinose 1-phosphate  (cytosol)
   Genes: EC236275_RS00795 or WP_000144097.1

3. a-galactosidase (melibiose) (GALS3), EC 3.2.1.22
   Water + Melibiose → D-Galactose + D-glucose  (cytosol)
   Genes: EC236275_RS16935

4. a-galactosidase (stachyose) (STYSGH), EC 3.2.1.22
   Water + Stachyose ⇌ D-Galactose + Raffinose  (cytosol)
   Genes: EC236275_RS16935

5. Raffinose galactohydrolase (RAFGH), EC 3.2.1.22
   Water + Raffinose → D-Galactose + Sucrose  (cytosol)
   Genes: EC236275_RS16935

6. sucrose hydrolyzing enzyme (SUCR), EC 3.2.1.26
   Water + Sucrose → D-Fructose + D-glucose  (cytosol)
   Genes: EC236275_RS19505 or WP_000649012.1